Vitamins and Cofactor Biosynthesis in an organism or community that the file does not name
Subsystem of B2M17 (sirno/niche_expansion_data), a genome-scale metabolic model of an organism or community that the file does not name. It holds 3 reactions and 3 genes.
The model file names no subsystems; reactions are grouped by the subsystem or pathway that their identifiers have in BiGG, VMH, KEGG or MetaCyc, so a group may be only a fragment of its pathway.

- Coenzyme A + H2O → 2 H+ + Pantetheine 4'-phosphate + Adenosine 3',5'-bisphosphate in the cytosol. Acyl Carrier Protein Synthase (EC 3.6.1.-), encoded by SEED_fig_6666666_304719_peg_2823.
- 2 S-Adenosyl-L-methionine + Coproporphyrinogen III + 2 Nicotinamide adenine dinucleotide phosphate - reduced + 2 Ferredoxin (oxidized form 4:2) → 2 CO2 + 2 5'-Deoxyadenosine + 2 H+ + 2 L-Methionine + 2 Nicotinamide adenine dinucleotide phosphate + Protoporphyrinogen IX + 2 Ferredoxin (reduced form 4:2) in the cytosol. Oxygen Independent coproporphyrinogen-III oxidase, encoded by SEED_fig_6666666_304719_peg_2037.
- D-4'-Phosphopantothenate + CTP + L-Cysteine → N-((R)-4-Phosphopantothenoyl)-L-cysteine + CDP + H+ + Phosphate in the cytosol. Phosphopantothenate-cysteine ligase (EC 6.3.2.5), encoded by SEED_fig_6666666_304719_peg_1691.